One subsystem of Path2Models BMID000000142746, a genome-scale metabolic model of Pseudomonas aeruginosa DK2: 27 reactions and 22 genes.
The model assigns no subsystems; reactions are grouped by the KEGG pathway of their KEGG reaction, so a group may be only a fragment of its pathway. Arrows are two-way because the pipeline did not curate directions.

- H(+) + NADH(2-) + folate ⇌ dihydrofolate(2-) + NAD(+) in the intracellular. dihydrofolate:NAD+ oxidoreductase (EC 1.5.1.3), encoded by PADK2_01755.
- H(+) + NADH(2-) + dihydrofolate(2-) ⇌ (6S)-5,6,7,8-tetrahydrofolate + NAD(+) in the intracellular. 5,6,7,8-tetrahydrofolate:NAD+ oxidoreductase (EC 1.5.1.3), encoded by PADK2_01755 or PADK2_07080.
- 2 H(+) + 2 NADH(2-) + folate ⇌ (6S)-5,6,7,8-tetrahydrofolate + 2 NAD(+) in the intracellular. 5,6,7,8-tetrahydrofolate:NAD+ oxidoreductase (EC 1.5.1.3), encoded by PADK2_01755.
- H(+) + dihydrofolate(2-) + NADPH ⇌ NADP(+) + (6S)-5,6,7,8-tetrahydrofolate in the intracellular. 5,6,7,8-tetrahydrofolate:NADP+ oxidoreductase (EC 1.5.1.3), encoded by PADK2_01755 or PADK2_07080.
- H(+) + NADPH + folate ⇌ dihydrofolate(2-) + NADP(+) in the intracellular. dihydrofolate:NADP+ oxidoreductase (EC 1.5.1.3), encoded by PADK2_01755.
- H(+) + dihydrofolate(2-) + ADP + phosphate ⇌ ATP + L-glutamate + 7,8-dihydropteroate in the intracellular. 7,8-dihydropteroate:L-glutamate ligase (ADP-forming) (EC 6.3.2.12, 6.3.2.17), encoded by PADK2_08780.
- 2-Amino-4-hydroxy-6-hydroxymethyl-7,8-dihydropteridine diphosphate + 4-aminobenzoate ⇌ diphosphate(3-) + 7,8-dihydropteroate in the intracellular. 2-amino-4-hydroxy-6-hydroxymethyl-7,8-dihydropteridine-diphosphate:4-aminobenzoate 2-amino-4-hydroxydihydropteridine-6-methenyltransferase (EC 2.5.1.15), encoded by PADK2_25220.
- H2O + 7,8-dihydropteroate ⇌ 4-aminobenzoate + 2-amino-6-(hydroxymethyl)-7,8-dihydropteridin-4-ol in the intracellular. 2-amino-4-hydroxy-6-hydroxymethyl-7,8-dihydropteridine:4-aminobenzoate 2-amino-4-hydroxydihydropteridine-6-methenyltransferase (EC 2.5.1.15), encoded by PADK2_25220.
- H(+) + 2-Amino-4-hydroxy-6-hydroxymethyl-7,8-dihydropteridine diphosphate + AMP ⇌ ATP + 2-amino-6-(hydroxymethyl)-7,8-dihydropteridin-4-ol in the intracellular. ATP:2-amino-4-hydroxy-6-hydroxymethyl-7,8-dihydropteridine 6'-pyrophosphotransferase (EC 2.7.6.3), encoded by PADK2_02940 or PADK2_25110.
- 7,8-dihydroneopterin ⇌ glycolaldehyde + 2-amino-6-(hydroxymethyl)-7,8-dihydropteridin-4-ol in the intracellular. 2-amino-4-hydroxy-6-(D-erythro-1,2,3-trihydroxypropyl)-7,8-dihydropteridine glycolaldehyde-lyase (EC 4.1.2.25), encoded by PADK2_02935.
- H(+) + pyruvate + 4-aminobenzoate ⇌ 4-amino-4-deoxychorismate(1-) in the intracellular. 4-amino-4-deoxychorismate pyruvate-lyase (EC 4.1.3.38), encoded by PADK2_09535.
- chorismate(2-) + L-glutamine zwitterion ⇌ 4-amino-4-deoxychorismate(1-) + L-glutamate in the intracellular. chorismate:L-glutamine aminotransferase (EC 2.6.1.85), encoded by PADK2_16895.
- Tetrahydrofolyl-[Glu](n) + ATP + L-glutamate ⇌ Tetrahydrofolyl-[Glu](n) + ADP + phosphate in the intracellular. Tetrahydrofolyl-[Glu](n):L-glutamate gamma-ligase (ADP-forming) (EC 6.3.2.17), encoded by PADK2_08780.
- ATP + (6S)-5,6,7,8-tetrahydrofolate + L-glutamate ⇌ a tetrahydrofolate-glutamate + ADP + phosphate in the intracellular. Tetrahydrofolate:L-glutamate gamma-ligase (ADP-forming) (EC 6.3.2.17), encoded by PADK2_08780.
- H2O + GTP ⇌ diphosphate(3-) + cyclic pyranopterin monophosphate hydrate in the intracellular. GTP 8,9-lyase (cyclic pyranopterin monophosphate-forming) (EC 4.1.99.18), encoded by PADK2_04735 or PADK2_04985 or PADK2_18195.
- cyclic pyranopterin monophosphate hydrate + 2 a sulfur acceptor ⇌ Molybdopterin in the intracellular. R09395, encoded by PADK2_04740 or PADK2_04745.
- 2 H(+) + 2 NADPH + folate ⇌ 2 NADP(+) + (6S)-5,6,7,8-tetrahydrofolate in the intracellular. 5,6,7,8-tetrahydrofolate:NADP+ oxidoreductase (EC 1.5.1.3), encoded by PADK2_01755.
- 3 H(+) + 7-cyano-7-deazaguanine + 2 NADPH ⇌ 7-ammoniomethyl-7-deazaguanine + 2 NADP(+) in the intracellular. 7-aminomethyl-7-carbaguanine:NADP+ oxidoreductase (EC 1.7.1.13), encoded by PADK2_10385.
- H(+) + H2O + GTP ⇌ Formamidopyrimidine nucleoside triphosphate in the intracellular. GTP 8,9-hydrolase (EC 3.5.4.16), encoded by PADK2_07075 or PADK2_17335.
- H2O + Formamidopyrimidine nucleoside triphosphate ⇌ 2 H(+) + formate + triaminopyrimidine triphosphate in the intracellular. formamidopyrimidine nucleoside triphosphate amidohydrolase (EC 3.5.4.16), encoded by PADK2_07075 or PADK2_17335.
- H(+) + triaminopyrimidine triphosphate ⇌ 2,5-Diamino-6-(5'-triphosphoryl-3',4'-trihydroxy-2'-oxopentyl)- amino-4-oxopyrimidine in the intracellular. 2,5-Diaminopyrimidine nucleoside triphosphate mutase (EC 3.5.4.16), encoded by PADK2_07075 or PADK2_17335.
- H(+) + H2O + 7,8-dihydroneopterin 3'-triphosphate(4-) ⇌ 2,5-Diamino-6-(5'-triphosphoryl-3',4'-trihydroxy-2'-oxopentyl)- amino-4-oxopyrimidine in the intracellular. 2-Amino-4-hydroxy-6-(erythro-1,2,3-trihydroxypropyl) dihydropteridine triphosphate hydrolase (EC 3.5.4.16), encoded by PADK2_07075 or PADK2_17335.
- H(+) + H2O + 7-cyano-7-deazaguanine + ADP + phosphate ⇌ NH4(+) + ATP + 7-carboxy-7-deazaguanine in the intracellular. 7-carboxy-7-carbaguanine:ammonia ligase (ADP-forming) (EC 6.3.4.20), encoded by PADK2_20810.
- H(+) + 6-carboxy-5,6,7,8-tetrahydropterin ⇌ NH4(+) + 7-carboxy-7-deazaguanine in the intracellular. 6-carboxy-5,6,7,8-tetrahydropterin ammonia-lyase (EC 4.3.99.3), encoded by PADK2_20815.
- 3 H2O + 7,8-dihydroneopterin 3'-triphosphate(4-) ⇌ 2 H(+) + 3 phosphate + 7,8-dihydroneopterin in the intracellular. 2-Amino-4-hydroxy-6-(erythro-1,2,3-trihydroxypropyl) dihydropteridine triphosphate phosphohydrolase (alkaline optimum) (EC 3.1.3.1), encoded by PADK2_04775 or PADK2_07805.
- H(+) + triphosphate(4-) + 6-pyruvoyl-5,6,7,8-tetrahydropterin ⇌ H(+) + 7,8-dihydroneopterin 3'-triphosphate(4-) in the intracellular. 2-amino-4-hydroxy-6-(erythro-1,2,3-trihydroxypropyl) dihydropteridine triphosphate lyase (EC 4.2.3.12), encoded by PADK2_11320.
- H(+) + H2O + 7,8-dihydroneopterin 3'-triphosphate(4-) ⇌ 2 H(+) + 6-carboxy-5,6,7,8-tetrahydropterin + triphosphate(4-) + acetaldehyde in the intracellular. 7,8-dihydroneopterin 3'-triphosphate acetaldehyde-lyase (6-carboxy-5,6,7,8-tetrahydropterin and triphosphate-forming) (EC 4.1.2.50), encoded by PADK2_11320.

Subsystem: Folate biosynthesis